Path2Models BMID000000142583: Tropane, piperidine and pyridine alkaloid biosynthesis
Organism: Ruminococcus sp. SR1/5
2 reactions and 2 genes.
The model assigns no subsystems; reactions are grouped by the KEGG pathway of their KEGG reaction, so a group may be only a fragment of its pathway. Arrows are two-way because the pipeline did not curate directions.

reaction | equation | compartment | EC | gene rule | PMID
L-Phenylalanine:2-oxoglutarate aminotransferase | 2-oxoglutarate + L-phenylalanine ⇌ keto-phenylpyruvate + L-glutamate | intracellular | 2.6.1.1, 2.6.1.24, 2.6.1.42, 2.6.1.5, 2.6.1.57, 2.6.1.58, 2.6.1.60, 2.6.1.7, 2.6.1.9 | CK1_23240 or CK1_24450 | -
L-phenylalanine:pyruvate aminotransferase | pyruvate + L-phenylalanine ⇌ keto-phenylpyruvate + L-alanine zwitterion | intracellular | 2.6.1.58 | CK1_23240 or CK1_24450 | -

Genes: CK1_23240, CK1_24450